Riboflavin metabolism in Clostridium botulinum Ba4 str. 657
Subsystem of 515621.3 (emmamglass/PATHGENN), a genome-scale metabolic model of Clostridium botulinum Ba4 str. 657. It holds 10 reactions and 12 genes.
The model file names no subsystems; reactions are grouped by the subsystem or pathway that their identifiers have in BiGG, VMH, KEGG or MetaCyc, so a group may be only a fragment of its pathway.
The model names genes by KEGG entries, such as ntm:BTDUT50_04865. These are probably homologs, not this organism's own genes.

1. 5-amino-6-(5-phosphoribitylamino)uracil phosphatase, EC 3.1.3.-, 3.1.3.104
   5-Amino-6--5-phosphoribitylaminouracil + H2O => Phosphate + 4--1-D-Ribitylamino-5-aminouracil  (cytosol)
   Genes: ntm:BTDUT50_04865 or erm:EYR00_04730 or plv:ERIC2_c29870 or bpus:UP12_16845 or spet:CEP67_06925

2. 5-amino-6-(D-ribitylamino)uracil butanedionetransferase, EC 2.5.1.78
   3-4-dihydroxy-2-butanone4-phosphate + 4--1-D-Ribitylamino-5-aminouracil => 2 H2O + Phosphate + H+ + 6-7-Dimethyl-8--1-D-ribityllumazine  (cytosol)
   Genes: cbi:CLJ_B3117

3. 6,7-Dimethyl-8-(1-D-ribityl)lumazine:6,7-dimethyl-8-(1-D-ribityl), EC 2.5.1.9
   2 6-7-Dimethyl-8--1-D-ribityllumazine + H+ => Riboflavin + 4--1-D-Ribitylamino-5-aminouracil  (cytosol)
   Genes: cbi:CLJ_B3119

4. ATP:riboflavin 5'-phosphotransferase, EC 2.7.1.26
   ATP + Riboflavin <=> ADP + FMN  (cytosol)
   Genes: sbr:SY1_23010 or cbi:CLJ_B2639 or clo:HMPREF0868_0253

5. Fmn Hydrolase, EC 3.1.3.-, 3.1.3.102, 3.1.3.2
   H2O + FMN => Phosphate + H+ + Riboflavin  (cytosol)
   Genes: erm:EYR00_04730 or spet:CEP67_06925

6. ATP:FMN adenylyltransferase, EC 2.7.7.2
   ATP + FMN => PPi + FAD  (cytosol)
   Genes: sbr:SY1_23010 or cbi:CLJ_B2639 or clo:HMPREF0868_0253

7. 3,4-Dihydroxy-2-butanone 4-phosphate synthase, EC 4.1.99.12
   D-Ribulose5-phosphate => Formate + H+ + 3-4-dihydroxy-2-butanone4-phosphate  (cytosol)
   Genes: cbi:CLJ_B3118

8. GTP 7,8-8,9-dihydrolase (diphosphate-forming), EC 3.5.4.25
   3 H2O + GTP => 2,5-Diamino-6-(5'-phosphoribosylamino)-4-pyrimidineone + PPi + Formate + 3 H+  (cytosol)
   Genes: cbi:CLJ_B3118

9. 2,5-Diamino-6-hydroxy-4-(5-phosphoribosylamino)-pyrimidine 2-aminohydrolase, EC 3.5.4.26
   H2O + H+ + 2,5-Diamino-6-(5'-phosphoribosylamino)-4-pyrimidineone => 5-Amino-6--5-phosphoribosylaminouracil + NH3  (cytosol)
   Genes: cbi:CLJ_B3120

10. 5-Amino-6-(5-Phosphoribitylamino)Uracil:Nadp+ 1'-Oxidoreductase, EC 1.1.1.193
   NADP + 5-Amino-6--5-phosphoribitylaminouracil <=> NADPH + H+ + 5-Amino-6--5-phosphoribosylaminouracil  (cytosol)
   Genes: cbi:CLJ_B3120